One subsystem of AGORA2 Escherichia coli TW14301, a genome-scale metabolic model of Escherichia coli TW14301, version 2.01: 30 reactions and 22 genes.

1. 3-deoxy-D-manno-octulosonic-acid 8-phosphate synthease, reversible, EC 2.5.1.55
   D-Arabinose 5-phosphate + Water + Phosphoenolpyruvate <=> 3-Deoxy-D-manno-octulosonate 8-phosphate + hydrogenphosphate  (cytosol)
   Genes: ECTW14301_RS16645

2. 3-deoxy-manno-octulosonate-8-phosphatase, EC 3.1.3.45
   Water + 3-Deoxy-D-manno-octulosonate 8-phosphate => 3-Deoxy-D-manno-2-octulosonate + hydrogenphosphate  (cytosol)
   Genes: ECTW14301_RS06170

3. 3-deoxy-manno-octulosonate cytidylyltransferase, EC 2.7.7.38
   CTP + 3-Deoxy-D-manno-2-octulosonate => CMP-3-deoxy-D-manno-octulosonate + Diphosphate  (cytosol)
   Genes: ECTW14301_RS19425

4. 3-deoxy-D-manno-octulosonic acid transferase, EC 2.4.99.13
   CMP-3-deoxy-D-manno-octulosonate + KDO-lipid IV(A) <=> CMP + proton + KDO(2)-lipid IV(A)  (cytosol)

5. Endotoxin Synthesis (lauroyl transferase), EC 2.3.1.-
   Dodecanoyl-ACP (n-C12:0ACP) + KDO(2)-lipid IV(A) => acyl carrier protein + KDO(2)-lipid IV(A) with laurate  (cytosol)
   Genes: ECTW14301_RS24110 or ECTW14301_RS10040 or ECTW14301_RS17905 or ECTW14301_RS13235

6. Endotoxin Synthesis (myristoyl transferase), EC 2.3.1.-
   KDO(2)-lipid IV(A) with laurate + Myristoyl-ACP (n-C14:0ACP) => acyl carrier protein + KDO(2)-lipid (A)  (cytosol)

7. heptosyltransferase I (LPS core synthesis), EC 2.4.1.-
   ADP-L-glycero-D-manno-heptose + KDO(2)-lipid (A) => ADP + proton + heptosyl-kdo2-lipidA  (cytosol)
   Genes: ECTW14301_RS04085

8. heptosyltransferase II (LPS core synthesis), EC 2.4.1.-
   ADP-L-glycero-D-manno-heptose + heptosyl-kdo2-lipidA => ADP + proton + heptosyl-heptosyl-kdo2-lipidA  (cytosol)
   Genes: ECTW14301_RS04090

9. LPS heptose kinase I (LPS core synthesis), EC 2.7.1.166
   ATP + heptosyl-heptosyl-kdo2-lipidA => ADP + proton + phospho-heptosyl-heptosyl-kdo2-lipidA  (cytosol)
   Genes: ECTW14301_RS04060

10. heptosyltransferase III (LPS core synthesis), EC 2.4.1.-
   ADP-L-glycero-D-manno-heptose + phospho-heptosyl-heptosyl-kdo2-lipidA => ADP + proton + heptosyl-phospho-heptosyl-heptosyl-kdo2-lipidA  (cytosol)
   Genes: ECTW14301_RS04050

11. LPS heptose kinase II (LPS core synthesis), EC 2.7.1.167
   ATP + heptosyl-phospho-heptosyl-heptosyl-kdo2-lipidA => ADP + proton + phospho-heptosyl-phospho-heptosyl-heptosyl-kdo2-lipidA  (cytosol)
   Genes: ECTW14301_RS0127415

12. 3-deoxy-D-manno-octulosonic acid transferase III (LPS core biosynthesis), EC 2.4.99.12
   CMP-3-deoxy-D-manno-octulosonate + phospho-heptosyl-phospho-heptosyl-heptosyl-kdo2-lipidA => CMP + proton + kdo-phospho-heptosyl-phospho-heptosyl-heptosyl-kdo2-lipidA  (cytosol)

13. rhamnosyltransferase I (LPS core biosynthesis), EC 2.4.1.-
   dTDP-L-rhamnose + kdo-phospho-heptosyl-phospho-heptosyl-heptosyl-kdo2-lipidA => dTDP + proton + inner core oligosaccharide lipid A (E coli)  (cytosol)

14. glucosyltransferase I (LPS core synthesis), EC 2.4.1.-
   inner core oligosaccharide lipid A (E coli) + UDPglucose => glucosyl-inner core oligosaccharide lipid A + proton + UDP  (cytosol)
   Genes: ECTW14301_RS04055

15. galactosyltransferase I (LPS core synthesis), EC 2.4.1.-
   glucosyl-inner core oligosaccharide lipid A + UDPglucose => galactosyl-glucosyl-inner core oligosaccharide lipid A + proton + UDP  (cytosol)

16. glucosyltransferase II (LPS core synthesis), EC 2.4.1.-
   galactosyl-glucosyl-inner core oligosaccharide lipid A + UDPglucose => glucosyl-galactosyl-glucosyl-inner core oligosaccharide lipid A + proton + UDP  (cytosol)
   Genes: ECTW14301_RS04065

17. glucosyltransferase III (LPS core synthesis), EC 2.4.1.-
   glucosyl-galactosyl-glucosyl-inner core oligosaccharide lipid A + UDPglucose => glucosyl-glucosyl-galactosyl-glucosyl-inner core oligosaccharide lipid A + proton + UDP  (cytosol)

18. heptosyltransferase IV (LPS core synthesis), EC 2.4.1.56
   ADP-L-glycero-D-manno-heptose + glucosyl-glucosyl-galactosyl-glucosyl-inner core oligosaccharide lipid A => ADP + core oligosaccharide lipid A + proton  (cytosol)
   Genes: ECTW14301_RS04075

19. 3-deoxy-D-manno-octulosonic acid transferase, EC 2.4.99.12
   CMP-3-deoxy-D-manno-octulosonate + 2,3,23-Tetrakis(beta-hydroxymyristoyl)-D-glucosaminyl-1,6-beta-D-glucosamine 1,4-bisphosphate => CMP + proton + KDO-lipid IV(A)  (cytosol)

20. sedoheptulose 7-phosphate isomerase (reversible), EC 5.3.1.-
   Sedoheptulose 7-phosphate <=> D-Glycero-D-manno-heptose 7-phosphate  (cytosol)

21. D-glycero-D-manno-heptose 7-phosphate kinase, EC 2.7.1.167, 2.7.7.70
   ATP + D-Glycero-D-manno-heptose 7-phosphate => ADP + D-Glycero-D-manno-heptose 1,7-bisphosphate + proton  (cytosol)

22. D-glycero-D-manno-heptose 1,7-bisphosphate phosphatase, EC 3.1.3.82, 3.1.3.83
   D-Glycero-D-manno-heptose 1,7-bisphosphate + Water => D-Glycero-D-manno-heptose 1-phosphate + hydrogenphosphate  (cytosol)
   Genes: ECTW14301_RS23140

23. D-glycero-D-manno-hepose 1-phosphate adenyltransferase, EC 2.7.1.167, 2.7.7.70
   ATP + D-Glycero-D-manno-heptose 1-phosphate + proton => ADP-D-glycero-D-manno-heptose + Diphosphate  (cytosol)

24. ADP-D-glycero-D-manno-heptose epimerase, EC 5.1.3.20
   ADP-D-glycero-D-manno-heptose => ADP-L-glycero-D-manno-heptose  (cytosol)
   Genes: ECTW14301_RS04095

25. dTDP-4-dehydrorhamnose reductase, reversible, EC 1.1.1.133
   dTDP-4-dehydro-6-deoxy-L-mannose(2-) + proton + Nicotinamide adenine dinucleotide phosphate - reduced <=> dTDP-L-rhamnose + Nicotinamide adenine dinucleotide phosphate  (cytosol)

26. UDP-3-O-acetylglucosamine deacetylase, EC 3.5.1.108
   Water + UDP-3-O-(3-hydroxytetradecanoyl)-N-acetylglucosamine => Acetate + UDP-3-O-(3-hydroxytetradecanoyl)-D-glucosamine  (cytosol)
   Genes: ECTW14301_RS23625

27. UDP-3-O-(3-hydroxymyristoyl)glucosamine acyltransferase, EC 2.3.1.191
   (R)-3-Hydroxytetradecanoyl-[acyl-carrier protein] + UDP-3-O-(3-hydroxytetradecanoyl)-D-glucosamine => acyl carrier protein + proton + UDP-2,3-bis(3-hydroxytetradecanoyl)glucosamine  (cytosol)
   Genes: ECTW14301_RS23245

28. Lipid A disaccaride synthase, EC 2.4.1.182
   2,3-Bis(3-hydroxytetradecanoyl)-beta-D-glucosaminyl 1-phosphate + UDP-2,3-bis(3-hydroxytetradecanoyl)glucosamine => proton + Lipid A Disaccharide + UDP  (cytosol)
   Genes: ECTW14301_RS23230

29. Tetraacyldisaccharide 4kinase, EC 2.7.1.130
   ATP + Lipid A Disaccharide => ADP + proton + 2,3,23-Tetrakis(beta-hydroxymyristoyl)-D-glucosaminyl-1,6-beta-D-glucosamine 1,4-bisphosphate  (cytosol)
   Genes: ECTW14301_RS19440

30. UDP-sugar hydrolase, EC 3.6.1.45
   Water + UDP-2,3-bis(3-hydroxytetradecanoyl)glucosamine => 2 proton + 2,3-Bis(3-hydroxytetradecanoyl)-beta-D-glucosaminyl 1-phosphate + UMP  (cytosol)
   Genes: ECTW14301_RS21380

Genes: ECTW14301_RS04095, ECTW14301_RS24110, ECTW14301_RS10040, ECTW14301_RS17905, ECTW14301_RS13235, ECTW14301_RS04055, ECTW14301_RS04065, ECTW14301_RS23140, ECTW14301_RS04060, ECTW14301_RS0127415, ECTW14301_RS04085, ECTW14301_RS04090, ECTW14301_RS04050, ECTW14301_RS04075, ECTW14301_RS19425, ECTW14301_RS06170, ECTW14301_RS16645, ECTW14301_RS23230, ECTW14301_RS19440, ECTW14301_RS23245, ECTW14301_RS23625, ECTW14301_RS21380

Subsystem: Lipopolysaccharide biosynthesis